# Fatty acid metabolism - Thiomonas arsenitoxydans
KEGG pathway thi01212
Organism: Thiomonas arsenitoxydans (Prokaryotes > Bacteria > Betaproteobacteria > Thiomonas)
Derived from the reference map by orthology, which does not show that the pathway is active here.
Class: Pathway map

Fatty acid biosynthesis, elongation (module M00083, complete in this genome)
(1) Acetyl-[acyl-carrier protein] + Malonyl-[acyl-carrier protein] => Acetoacetyl-[acp]. Acetyl-[acyl-carrier protein] + Malonyl-[acyl-carrier protein] <=> Acetoacetyl-[acp] + CO2 + Acyl-carrier protein (R04355, EC 2.3.1.179, 2.3.1.41). Catalysed by 3-oxoacyl-[acyl-carrier-protein] synthase I: THI_2608; 3-oxoacyl-[acyl-carrier-protein] synthase II: fabF (THI_2778), THI_3256.
(2) Acetoacetyl-[acp] => (3R)-3-Hydroxybutanoyl-[acyl-carrier protein]. (3R)-3-Hydroxybutanoyl-[acyl-carrier protein] + NADP+ <=> Acetoacetyl-[acp] + NADPH + H+ (R04533, EC 1.1.1.100). Catalysed by 3-oxoacyl-[acyl-carrier protein] reductase: fabG1 (THI_2611), fabG2 (THI_2780), THI_2930, THI_3653.
(3) (3R)-3-Hydroxybutanoyl-[acyl-carrier protein] => But-2-enoyl-[acyl-carrier protein]. (3R)-3-Hydroxybutanoyl-[acyl-carrier protein] <=> But-2-enoyl-[acyl-carrier protein] + H2O (R04428, EC 4.2.1.59). Catalysed by 3-hydroxyacyl-[acyl-carrier protein] dehydratase / trans-2-decenoyl-[acyl-carrier protein] isomerase: fabA (THI_3251); 3-hydroxyacyl-[acyl-carrier-protein] dehydratase: fabZ (THI_2461), THI_3254.
(4) But-2-enoyl-[acyl-carrier protein] => Butyryl-[acp]. Butyryl-[acp] + NAD+ <=> But-2-enoyl-[acyl-carrier protein] + NADH + H+ (R04429, EC 1.3.1.9). Catalysed by enoyl-[acyl-carrier protein] reductase I: fabI (THI_1608). Alternatively: Butyryl-[acp] + NADP+ <=> But-2-enoyl-[acyl-carrier protein] + NADPH + H+ (R04430, EC 1.3.1.10). Catalysed by enoyl-[acyl-carrier protein] reductase I: fabI.
(5) Butyryl-[acp] + Malonyl-[acyl-carrier protein] => 3-Oxohexanoyl-[acp]. Butyryl-[acp] + Malonyl-[acyl-carrier protein] <=> 3-Oxohexanoyl-[acp] + CO2 + Acyl-carrier protein (R04952, EC 2.3.1.179, 2.3.1.41). Catalysed by 3-oxoacyl-[acyl-carrier-protein] synthase I: THI_2608; 3-oxoacyl-[acyl-carrier-protein] synthase II: fabF, THI_3256.
(6) 3-Oxohexanoyl-[acp] => (3R)-3-Hydroxyhexanoyl-[acyl-carrier protein]. (3R)-3-Hydroxyhexanoyl-[acyl-carrier protein] + NADP+ <=> 3-Oxohexanoyl-[acp] + NADPH + H+ (R04953, EC 1.1.1.100). Catalysed by 3-oxoacyl-[acyl-carrier protein] reductase: fabG1, fabG2, THI_2930, THI_3653.
(7) (3R)-3-Hydroxyhexanoyl-[acyl-carrier protein] => trans-Hex-2-enoyl-[acp]. (3R)-3-Hydroxyhexanoyl-[acyl-carrier protein] <=> trans-Hex-2-enoyl-[acp] + H2O (R04954, EC 4.2.1.59). Catalysed by 3-hydroxyacyl-[acyl-carrier protein] dehydratase / trans-2-decenoyl-[acyl-carrier protein] isomerase: fabA; 3-hydroxyacyl-[acyl-carrier-protein] dehydratase: fabZ, THI_3254.
(8) trans-Hex-2-enoyl-[acp] => Hexanoyl-[acp]. Hexanoyl-[acp] + NAD+ <=> trans-Hex-2-enoyl-[acp] + NADH + H+ (R04955, EC 1.3.1.9). Catalysed by enoyl-[acyl-carrier protein] reductase I: fabI. Alternatively: Hexanoyl-[acp] + NADP+ <=> trans-Hex-2-enoyl-[acp] + NADPH + H+ (R04956, EC 1.3.1.10). Catalysed by enoyl-[acyl-carrier protein] reductase I: fabI.
(9) Hexanoyl-[acp] + Malonyl-[acyl-carrier protein] => 3-Oxooctanoyl-[acp]. Hexanoyl-[acp] + Malonyl-[acyl-carrier protein] <=> 3-Oxooctanoyl-[acp] + CO2 + Acyl-carrier protein (R04957, EC 2.3.1.179, 2.3.1.41). Catalysed by 3-oxoacyl-[acyl-carrier-protein] synthase I: THI_2608; 3-oxoacyl-[acyl-carrier-protein] synthase II: fabF, THI_3256.
(10) 3-Oxooctanoyl-[acp] => (3R)-3-Hydroxyoctanoyl-[acyl-carrier protein]. (3R)-3-Hydroxyoctanoyl-[acyl-carrier protein] + NADP+ <=> 3-Oxooctanoyl-[acp] + NADPH + H+ (R04536, EC 1.1.1.100). Catalysed by 3-oxoacyl-[acyl-carrier protein] reductase: fabG1, fabG2, THI_2930, THI_3653.
(11) (3R)-3-Hydroxyoctanoyl-[acyl-carrier protein] => trans-Oct-2-enoyl-[acp]. (3R)-3-Hydroxyoctanoyl-[acyl-carrier protein] <=> trans-Oct-2-enoyl-[acp] + H2O (R04537, EC 4.2.1.59). Catalysed by 3-hydroxyacyl-[acyl-carrier protein] dehydratase / trans-2-decenoyl-[acyl-carrier protein] isomerase: fabA; 3-hydroxyacyl-[acyl-carrier-protein] dehydratase: fabZ, THI_3254.
(12) trans-Oct-2-enoyl-[acp] => Octanoyl-[acp]. Octanoyl-[acp] + NAD+ <=> trans-Oct-2-enoyl-[acp] + NADH + H+ (R04958, EC 1.3.1.9). Catalysed by enoyl-[acyl-carrier protein] reductase I: fabI. Alternatively: Octanoyl-[acp] + NADP+ <=> trans-Oct-2-enoyl-[acp] + NADPH + H+ (R04959, EC 1.3.1.10). Catalysed by enoyl-[acyl-carrier protein] reductase I: fabI.
(13) Octanoyl-[acp] + Malonyl-[acyl-carrier protein] => 3-Oxodecanoyl-[acp]. Octanoyl-[acp] + Malonyl-[acyl-carrier protein] <=> 3-Oxodecanoyl-[acp] + CO2 + Acyl-carrier protein (R04960, EC 2.3.1.179, 2.3.1.41). Catalysed by 3-oxoacyl-[acyl-carrier-protein] synthase I: THI_2608; 3-oxoacyl-[acyl-carrier-protein] synthase II: fabF, THI_3256.
(14) 3-Oxodecanoyl-[acp] => (3R)-3-Hydroxydecanoyl-[acyl-carrier protein]. (3R)-3-Hydroxydecanoyl-[acyl-carrier protein] + NADP+ <=> 3-Oxodecanoyl-[acp] + NADPH (R04534, EC 1.1.1.100). Catalysed by 3-oxoacyl-[acyl-carrier protein] reductase: fabG1, fabG2, THI_2930, THI_3653.
(15) (3R)-3-Hydroxydecanoyl-[acyl-carrier protein] => trans-Dec-2-enoyl-[acp]. (3R)-3-Hydroxydecanoyl-[acyl-carrier protein] <=> trans-Dec-2-enoyl-[acp] + H2O (R04535, EC 4.2.1.59). Catalysed by 3-hydroxyacyl-[acyl-carrier protein] dehydratase / trans-2-decenoyl-[acyl-carrier protein] isomerase: fabA; 3-hydroxyacyl-[acyl-carrier-protein] dehydratase: fabZ, THI_3254.
(16) trans-Dec-2-enoyl-[acp] => Decanoyl-[acp]. Decanoyl-[acp] + NAD+ <=> trans-Dec-2-enoyl-[acp] + NADH + H+ (R04961, EC 1.3.1.9). Catalysed by enoyl-[acyl-carrier protein] reductase I: fabI. Alternatively: Decanoyl-[acp] + NADP+ <=> trans-Dec-2-enoyl-[acp] + NADPH + H+ (R04962, EC 1.3.1.10). Catalysed by enoyl-[acyl-carrier protein] reductase I: fabI.
(17) Decanoyl-[acp] + Malonyl-[acyl-carrier protein] => 3-Oxododecanoyl-[acp]. Decanoyl-[acp] + Malonyl-[acyl-carrier protein] <=> 3-Oxododecanoyl-[acp] + CO2 + Acyl-carrier protein (R04963, EC 2.3.1.179, 2.3.1.41). Catalysed by 3-oxoacyl-[acyl-carrier-protein] synthase I: THI_2608; 3-oxoacyl-[acyl-carrier-protein] synthase II: fabF, THI_3256.
(18) 3-Oxododecanoyl-[acp] => (3R)-3-Hydroxydodecanoyl-[acyl-carrier protein]. (3R)-3-Hydroxydodecanoyl-[acyl-carrier protein] + NADP+ <=> 3-Oxododecanoyl-[acp] + NADPH + H+ (R04964, EC 1.1.1.100). Catalysed by 3-oxoacyl-[acyl-carrier protein] reductase: fabG1, fabG2, THI_2930, THI_3653.
(19) (3R)-3-Hydroxydodecanoyl-[acyl-carrier protein] => trans-Dodec-2-enoyl-[acp]. (3R)-3-Hydroxydodecanoyl-[acyl-carrier protein] <=> trans-Dodec-2-enoyl-[acp] + H2O (R04965, EC 4.2.1.59). Catalysed by 3-hydroxyacyl-[acyl-carrier protein] dehydratase / trans-2-decenoyl-[acyl-carrier protein] isomerase: fabA; 3-hydroxyacyl-[acyl-carrier-protein] dehydratase: fabZ, THI_3254.
(20) trans-Dodec-2-enoyl-[acp] => Dodecanoyl-[acyl-carrier protein]. Dodecanoyl-[acyl-carrier protein] + NAD+ <=> trans-Dodec-2-enoyl-[acp] + NADH + H+ (R04724, EC 1.3.1.9). Catalysed by enoyl-[acyl-carrier protein] reductase I: fabI. Alternatively: Dodecanoyl-[acyl-carrier protein] + NADP+ <=> trans-Dodec-2-enoyl-[acp] + NADPH + H+ (R04725, EC 1.3.1.10). Catalysed by enoyl-[acyl-carrier protein] reductase I: fabI.
(21) Dodecanoyl-[acyl-carrier protein] + Malonyl-[acyl-carrier protein] => 3-Oxotetradecanoyl-[acp]. Dodecanoyl-[acyl-carrier protein] + Malonyl-[acyl-carrier protein] <=> 3-Oxotetradecanoyl-[acp] + CO2 + Acyl-carrier protein (R04726, EC 2.3.1.179, 2.3.1.41). Catalysed by 3-oxoacyl-[acyl-carrier-protein] synthase I: THI_2608; 3-oxoacyl-[acyl-carrier-protein] synthase II: fabF, THI_3256.
(22) 3-Oxotetradecanoyl-[acp] => (3R)-3-Hydroxytetradecanoyl-[acyl-carrier protein]. (3R)-3-Hydroxytetradecanoyl-[acyl-carrier protein] + NADP+ <=> 3-Oxotetradecanoyl-[acp] + NADPH + H+ (R04566, EC 1.1.1.100). Catalysed by 3-oxoacyl-[acyl-carrier protein] reductase: fabG1, fabG2, THI_2930, THI_3653.
(23) (3R)-3-Hydroxytetradecanoyl-[acyl-carrier protein] => trans-Tetradec-2-enoyl-[acp]. (3R)-3-Hydroxytetradecanoyl-[acyl-carrier protein] <=> trans-Tetradec-2-enoyl-[acp] + H2O (R04568, EC 4.2.1.59). Catalysed by 3-hydroxyacyl-[acyl-carrier protein] dehydratase / trans-2-decenoyl-[acyl-carrier protein] isomerase: fabA; 3-hydroxyacyl-[acyl-carrier-protein] dehydratase: fabZ, THI_3254.
(24) trans-Tetradec-2-enoyl-[acp] => Tetradecanoyl-[acp]. Tetradecanoyl-[acp] + NAD+ <=> trans-Tetradec-2-enoyl-[acp] + NADH + H+ (R04966, EC 1.3.1.9). Catalysed by enoyl-[acyl-carrier protein] reductase I: fabI. Alternatively: Tetradecanoyl-[acp] + NADP+ <=> trans-Tetradec-2-enoyl-[acp] + NADPH + H+ (R04967, EC 1.3.1.10). Catalysed by enoyl-[acyl-carrier protein] reductase I: fabI.
(25) Tetradecanoyl-[acp] + Malonyl-[acyl-carrier protein] => 3-Oxohexadecanoyl-[acp]. Tetradecanoyl-[acp] + Malonyl-[acyl-carrier protein] <=> 3-Oxohexadecanoyl-[acp] + CO2 + Acyl-carrier protein (R04968, EC 2.3.1.179, 2.3.1.41). Catalysed by 3-oxoacyl-[acyl-carrier-protein] synthase I: THI_2608; 3-oxoacyl-[acyl-carrier-protein] synthase II: fabF, THI_3256.
(26) 3-Oxohexadecanoyl-[acp] => (3R)-3-Hydroxypalmitoyl-[acyl-carrier protein]. (3R)-3-Hydroxypalmitoyl-[acyl-carrier protein] + NADP+ <=> 3-Oxohexadecanoyl-[acp] + NADPH + H+ (R04543, EC 1.1.1.100). Catalysed by 3-oxoacyl-[acyl-carrier protein] reductase: fabG1, fabG2, THI_2930, THI_3653.
(27) (3R)-3-Hydroxypalmitoyl-[acyl-carrier protein] => trans-Hexadec-2-enoyl-[acp]. (3R)-3-Hydroxypalmitoyl-[acyl-carrier protein] <=> trans-Hexadec-2-enoyl-[acp] + H2O (R04544, EC 4.2.1.59). Catalysed by 3-hydroxyacyl-[acyl-carrier protein] dehydratase / trans-2-decenoyl-[acyl-carrier protein] isomerase: fabA; 3-hydroxyacyl-[acyl-carrier-protein] dehydratase: fabZ, THI_3254.
(28) trans-Hexadec-2-enoyl-[acp] => Hexadecanoyl-[acp]. Hexadecanoyl-[acp] + NAD+ <=> trans-Hexadec-2-enoyl-[acp] + NADH + H+ (R04969, EC 1.3.1.9). Catalysed by enoyl-[acyl-carrier protein] reductase I: fabI. Alternatively: Hexadecanoyl-[acp] + NADP+ <=> trans-Hexadec-2-enoyl-[acp] + NADPH + H+ (R04970, EC 1.3.1.10). Catalysed by enoyl-[acyl-carrier protein] reductase I: fabI.

beta-Oxidation (module M00087, complete in this genome)
(1) Palmitoyl-CoA => trans-Hexadec-2-enoyl-CoA. Palmitoyl-CoA + FAD <=> trans-Hexadec-2-enoyl-CoA + FADH2 (R01279, EC 1.3.8.7). Catalysed by acyl-CoA dehydrogenase: THI_0877.
(2) trans-Hexadec-2-enoyl-CoA <=> (S)-3-Hydroxyhexadecanoyl-CoA. (S)-3-Hydroxyhexadecanoyl-CoA <=> trans-Hexadec-2-enoyl-CoA + H2O (R04738, EC 4.2.1.17). Catalysed by enoyl-CoA hydratase: fadB (THI_0338).
(3) (S)-3-Hydroxyhexadecanoyl-CoA <=> 3-Oxopalmitoyl-CoA. (S)-3-Hydroxyhexadecanoyl-CoA + NAD+ <=> 3-Oxopalmitoyl-CoA + NADH + H+ (R04737, EC 1.1.1.35). Catalysed by 3-hydroxyacyl-CoA dehydrogenase: THI_3003.
(4) 3-Oxopalmitoyl-CoA <=> Tetradecanoyl-CoA + Acetyl-CoA. Tetradecanoyl-CoA + Acetyl-CoA <=> CoA + 3-Oxopalmitoyl-CoA (R03991, EC 2.3.1.16). Catalysed by acetyl-CoA acyltransferase: PED1 (THI_3002).
(5) Tetradecanoyl-CoA => trans-Tetradec-2-enoyl-CoA. Tetradecanoyl-CoA + FAD <=> trans-Tetradec-2-enoyl-CoA + FADH2 (R03990, EC 1.3.8.7). Catalysed by acyl-CoA dehydrogenase: THI_0877.
(6) trans-Tetradec-2-enoyl-CoA <=> (S)-3-Hydroxytetradecanoyl-CoA. (S)-3-Hydroxytetradecanoyl-CoA <=> trans-Tetradec-2-enoyl-CoA + H2O (R04740, EC 4.2.1.17). Catalysed by enoyl-CoA hydratase: fadB.
(7) (S)-3-Hydroxytetradecanoyl-CoA <=> 3-Oxotetradecanoyl-CoA. (S)-3-Hydroxytetradecanoyl-CoA + NAD+ <=> 3-Oxotetradecanoyl-CoA + NADH (R04739, EC 1.1.1.35). Catalysed by 3-hydroxyacyl-CoA dehydrogenase: THI_3003.
(8) 3-Oxotetradecanoyl-CoA <=> Lauroyl-CoA + Acetyl-CoA. Lauroyl-CoA + Acetyl-CoA <=> CoA + 3-Oxotetradecanoyl-CoA (R03858, EC 2.3.1.16). Catalysed by acetyl-CoA acyltransferase: PED1.
(9) Lauroyl-CoA => 2-trans-Dodecenoyl-CoA. Lauroyl-CoA + FAD <=> 2-trans-Dodecenoyl-CoA + FADH2 (R03857, EC 1.3.8.7). Catalysed by acyl-CoA dehydrogenase: THI_0877.
(10) 2-trans-Dodecenoyl-CoA <=> (S)-3-Hydroxydodecanoyl-CoA. (S)-3-Hydroxydodecanoyl-CoA <=> 2-trans-Dodecenoyl-CoA + H2O (R04170, EC 4.2.1.17). Catalysed by enoyl-CoA hydratase: fadB.
(11) (S)-3-Hydroxydodecanoyl-CoA <=> 3-Oxododecanoyl-CoA. (S)-3-Hydroxydodecanoyl-CoA + NAD+ <=> 3-Oxododecanoyl-CoA + NADH + H+ (R04741, EC 1.1.1.35). Catalysed by 3-hydroxyacyl-CoA dehydrogenase: THI_3003.
(12) 3-Oxododecanoyl-CoA <=> Decanoyl-CoA + Acetyl-CoA. Decanoyl-CoA + Acetyl-CoA <=> CoA + 3-Oxododecanoyl-CoA (R04742, EC 2.3.1.16). Catalysed by acetyl-CoA acyltransferase: PED1.
(13) Decanoyl-CoA => trans-Dec-2-enoyl-CoA. Decanoyl-CoA + FAD <=> trans-Dec-2-enoyl-CoA + FADH2 (R04754, EC 1.3.8.7). Catalysed by acyl-CoA dehydrogenase: THI_0877.
(14) trans-Dec-2-enoyl-CoA <=> (S)-Hydroxydecanoyl-CoA. (S)-Hydroxydecanoyl-CoA <=> trans-Dec-2-enoyl-CoA + H2O (R04744, EC 4.2.1.17). Catalysed by enoyl-CoA hydratase: fadB.
(15) (S)-Hydroxydecanoyl-CoA <=> 3-Oxodecanoyl-CoA. (S)-Hydroxydecanoyl-CoA + NAD+ <=> 3-Oxodecanoyl-CoA + NADH + H+ (R04743, EC 1.1.1.35). Catalysed by 3-hydroxyacyl-CoA dehydrogenase: THI_3003.
(16) 3-Oxodecanoyl-CoA <=> Octanoyl-CoA + Acetyl-CoA. Octanoyl-CoA + Acetyl-CoA <=> CoA + 3-Oxodecanoyl-CoA (R03778, EC 2.3.1.16). Catalysed by acetyl-CoA acyltransferase: PED1.
(17) Octanoyl-CoA => trans-Oct-2-enoyl-CoA. Octanoyl-CoA + FAD <=> trans-Oct-2-enoyl-CoA + FADH2 (R03777, EC 1.3.8.7). Catalysed by acyl-CoA dehydrogenase: THI_0877.
(18) trans-Oct-2-enoyl-CoA <=> (S)-3-Hydroxyoctanoyl-CoA. (S)-3-Hydroxyoctanoyl-CoA <=> trans-Oct-2-enoyl-CoA + H2O (R04746, EC 4.2.1.17). Catalysed by enoyl-CoA hydratase: fadB.
(19) (S)-3-Hydroxyoctanoyl-CoA <=> 3-Oxooctanoyl-CoA. (S)-3-Hydroxyoctanoyl-CoA + NAD+ <=> 3-Oxooctanoyl-CoA + NADH + H+ (R04745, EC 1.1.1.35). Catalysed by 3-hydroxyacyl-CoA dehydrogenase: THI_3003.
(20) 3-Oxooctanoyl-CoA <=> Hexanoyl-CoA + Acetyl-CoA. Hexanoyl-CoA + Acetyl-CoA <=> CoA + 3-Oxooctanoyl-CoA (R04747, EC 2.3.1.16). Catalysed by acetyl-CoA acyltransferase: PED1.
(21) Hexanoyl-CoA => trans-Hex-2-enoyl-CoA. Hexanoyl-CoA + FAD <=> trans-Hex-2-enoyl-CoA + FADH2 (R04751, EC 1.3.8.1, 1.3.8.7). Catalysed by butyryl-CoA dehydrogenase: bcd (THI_3277); acyl-CoA dehydrogenase: THI_0877.
(22) trans-Hex-2-enoyl-CoA <=> (S)-Hydroxyhexanoyl-CoA. (S)-Hydroxyhexanoyl-CoA <=> trans-Hex-2-enoyl-CoA + H2O (R04749, EC 4.2.1.17). Catalysed by enoyl-CoA hydratase: fadB.
(23) (S)-Hydroxyhexanoyl-CoA <=> 3-Oxohexanoyl-CoA. (S)-Hydroxyhexanoyl-CoA + NAD+ <=> 3-Oxohexanoyl-CoA + NADH + H+ (R04748, EC 1.1.1.35). Catalysed by 3-hydroxyacyl-CoA dehydrogenase: THI_3003.
(24) 3-Oxohexanoyl-CoA <=> Butanoyl-CoA + Acetyl-CoA. Acetyl-CoA + Butanoyl-CoA <=> CoA + 3-Oxohexanoyl-CoA (R01177, EC 2.3.1.16, 2.3.1.9). Catalysed by acetyl-CoA C-acetyltransferase: phbA1 (THI_1641), phbA2 (THI_3278); acetyl-CoA acyltransferase: PED1.
(25) Butanoyl-CoA <=> Crotonoyl-CoA. Butanoyl-CoA + FAD <=> FADH2 + Crotonoyl-CoA (R01175, EC 1.3.8.1, 1.3.8.7). Catalysed by butyryl-CoA dehydrogenase: bcd; acyl-CoA dehydrogenase: THI_0877.
(26) Crotonoyl-CoA <=> (S)-3-Hydroxybutanoyl-CoA. (S)-3-Hydroxybutanoyl-CoA <=> Crotonoyl-CoA + H2O (R03026, EC 4.2.1.17). Catalysed by enoyl-CoA hydratase: fadB.
(27) (S)-3-Hydroxybutanoyl-CoA <=> Acetoacetyl-CoA. (S)-3-Hydroxybutanoyl-CoA + NAD+ <=> Acetoacetyl-CoA + NADH + H+ (R01975, EC 1.1.1.35). Catalysed by 3-hydroxyacyl-CoA dehydrogenase: THI_3003.
(28) Acetoacetyl-CoA <=> Acetyl-CoA. 2 Acetyl-CoA <=> CoA + Acetoacetyl-CoA (R00238, EC 2.3.1.16, 2.3.1.9). Catalysed by acetyl-CoA C-acetyltransferase: phbA1, phbA2; acetyl-CoA acyltransferase: PED1.

Fatty acid biosynthesis, initiation (module M00082, complete in this genome)
(1) Acetyl-CoA => Malonyl-CoA. ATP + Acetyl-CoA + HCO3- <=> ADP + Orthophosphate + Malonyl-CoA (R00742, EC 6.4.1.2). Catalysed by acetyl-CoA carboxylase, biotin carboxylase subunit: accC (THI_2761); acetyl-CoA carboxylase carboxyl transferase subunit alpha: accA (THI_0446); acetyl-CoA carboxylase carboxyl transferase subunit beta: accD (THI_2697); acetyl-CoA carboxylase biotin carboxyl carrier protein: accB (THI_2760).
(2) Malonyl-CoA => Malonyl-[acyl-carrier protein]. Malonyl-CoA + Acyl-carrier protein <=> CoA + Malonyl-[acyl-carrier protein] (R01626, EC 2.3.1.39). Catalysed by [acyl-carrier-protein] S-malonyltransferase: fabD (THI_2781).
(3) From the substrate of step 1: Acetyl-CoA => Acetyl-[acyl-carrier protein]. Reaction R01624. No gene is listed for this step.
(4) Acetyl-[acyl-carrier protein] + Malonyl-[acyl-carrier protein] => Acetoacetyl-[acp]. Reaction R04355 (THI_2608, fabF, THI_3256), as in step 1 of module M00083.
- Alternative to steps 3-4: Acetyl-CoA + Malonyl-[acyl-carrier protein] => Acetoacetyl-[acp]. Acetyl-CoA + Malonyl-[acyl-carrier protein] <=> Acetoacetyl-[acp] + CoA + CO2 (R10707, EC 2.3.1.180). Catalysed by 3-oxoacyl-[acyl-carrier-protein] synthase III: fabH (THI_2782).

Further reactions
- Hexadecanoic acid => Palmitoyl-CoA. ATP + Hexadecanoic acid + CoA <=> AMP + Palmitoyl-CoA + Diphosphate (R01280, EC 6.2.1.3). Catalysed by long-chain-fatty-acid---CoA ligase: THI_1099, fadD (THI_2917).
- Hexadecanoyl-[acp] => 3-Oxostearoyl-[acp]. Hexadecanoyl-[acp] + Malonyl-[acyl-carrier protein] <=> 3-Oxostearoyl-[acp] + Acyl-carrier protein + CO2 (R07762, EC 2.3.1.179, 2.3.1.41). Catalysed by 3-oxoacyl-[acyl-carrier-protein] synthase I: THI_2608; 3-oxoacyl-[acyl-carrier-protein] synthase II: fabF, THI_3256.
- 3-Oxostearoyl-[acp] => (3R)-3-Hydroxyoctadecanoyl-[acyl-carrier protein]. 3-Oxostearoyl-[acp] + NADPH + H+ <=> (3R)-3-Hydroxyoctadecanoyl-[acyl-carrier protein] + NADP+ (R07763, EC 1.1.1.100). Catalysed by 3-oxoacyl-[acyl-carrier protein] reductase: fabG1, fabG2, THI_2930, THI_3653.
- (3R)-3-Hydroxyoctadecanoyl-[acyl-carrier protein] => (2E)-Octadecenoyl-[acp]. (3R)-3-Hydroxyoctadecanoyl-[acyl-carrier protein] <=> (2E)-Octadecenoyl-[acp] + H2O (R07764, EC 2.3.1.-, 4.2.1.-). Catalysed by 3-hydroxyacyl-[acyl-carrier-protein] dehydratase: fabZ, THI_3254.
- (2E)-Octadecenoyl-[acp] => Octadecanoyl-[acyl-carrier protein]. (2E)-Octadecenoyl-[acp] + NADH + H+ <=> Octadecanoyl-[acyl-carrier protein] + NAD+ (R07765, EC 1.3.1.9). Catalysed by enoyl-[acyl-carrier protein] reductase I: fabI.
- Links Stearoyl-CoA and Oleoyl-CoA. Stearoyl-CoA + 2 Ferrocytochrome b5 + Oxygen + 2 H+ <=> Oleoyl-CoA + 2 Ferricytochrome b5 + 2 H2O (R02222, EC 1.14.19.1). Catalysed by stearoyl-CoA desaturase (Delta-9 desaturase): THI_2811.

Modules complete in this genome
- beta-Oxidation, acyl-CoA synthesis (M00086)
- Fatty acid biosynthesis, initiation (M00082)
- Fatty acid biosynthesis, elongation (M00083)
- beta-Oxidation (M00087)
